Cardiolipin Biosynthesis CL(a-15:0/18:0/20:0/21:0) (SMP0239773)

Organism: Homo sapiens
Category: Metabolite Pathway / Metabolic

Reactions among these elements
1. Dihydroxyacetone phosphate + NADH => Glycerol 3-phosphate + NAD; catalyst: Glycerol-3-phosphate dehydrogenase [NAD(+)], cytoplasmic (GPD1)

Proteins
Glycerol-3-phosphate dehydrogenase [NAD(+)], cytoplasmic (GPD1, P21695); 1-Acyl-sn-glycerol-3-phosphate acyltransferase epsilon (AGPAT5, Q9NUQ2); Phosphatidate cytidylyltransferase 2 (CDS2, O95674); CDP-diacylglycerol--glycerol-3-phosphate 3-phosphatidyltransferase, mitochondrial (PGS1, Q32NB8); Phosphatidylglycerophosphatase and protein-tyrosine phosphatase 1 (PTPMT1, Q8WUK0); Cardiolipin synthase (CRLS1, Q9UJA2); Glycerol-3-phosphate acyltransferase

Genes in the diagram
GPAM

Metabolites
Anteisopentadecanoyl-CoA; Coenzyme A; Cytidine monophosphate; Cytidine triphosphate; Dihydroxyacetone phosphate; Glycerol 3-phosphate; Hydrogen Ion; NAD; NADH; PG(16:0/16:0); Phosphate; Pyrophosphate; Stearoyl-CoA; Water

Summary
Cardiolipin (CL) is an important component of the inner mitochondrial membrane where it constitutes about 20% of the total lipid composition. It is essential for the optimal function of numerous enzymes that are involved in mitochondrial energy metabolism (Wikipedia). Cardiolipin biosynthesis occurs mainly in the mitochondria, but there also exists an alternative synthesis route for CDP-diacylglycerol that takes place in the endoplasmic reticulum. This second route may supplement this pathway. All membrane-localized enzymes are coloured dark green in the image. First, dihydroxyacetone phosphate (or glycerone phosphate) from glycolysis is used by the cytosolic enzyme glycerol-3-phosphate dehydrogenase [NAD(+)] to synthesize sn-glycerol 3-phosphate. Second, the mitochondrial outer membrane enzyme glycerol-3-phosphate acyltransferase esterifies an acyl-group to the sn-1 position of sn-glycerol 3-phosphate to form 1-acyl-sn-glycerol 3-phosphate (lysophosphatidic acid or LPA). Third, the enzyme 1-acyl-sn-glycerol-3-phosphate acyltransferase converts LPA into phosphatidic acid (PA or 1,2-diacyl-sn-glycerol 3-phosphate) by esterifying an acyl-group to the sn-2 position of the glycerol backbone. PA is then transferred to the inner mitochondrial membrane to continue cardiolipin synthesis. Fourth, magnesium-dependent phosphatidate cytidylyltransferase catalyzes the conversion of PA into CDP-diacylglycerol. Fifth, CDP-diacylglycerol--glycerol-3-phosphate 3-phosphatidyltransferase synthesizes phosphatidylglycerophosphate (PGP). Sixth, phosphatidylglycerophosphatase and protein-tyrosine phosphatase dephosphorylates PGP to form phosphatidylglycerol (PG). Last, cardiolipin synthase catalyzes the synthesis of cardiolipin by transferring a phosphatidyl group from a second CDP-diacylglycerol to PG. It requires a divalent metal cation cofactor.

References
PMID 16678169, PMID 21173190, PMID 22409430, PMID 18238778, PMID 16460752, PMID 24549054, PMID 7772607, PMID 14702039, PMID 17974005